One subsystem of new_model_v2 (LewisLabUCSD/celegans_reconciliation), a genome-scale metabolic model of an organism or community that the file does not name: 3 reactions.

- GTP + CoA + R total → Phosphate + GDP + R total Coenzyme A in the cytosol. carboxylic acid—CoA ligase (GDP-forming) (EC 6.2.1.10), no gene assigned.
- H2O + R total Coenzyme A → H+ + CoA + R total in the cytosol. acyl-CoA hydrolase (EC 3.1.2.20), no gene assigned.
- ATP + CoA + R total → Diphosphate + AMP + R total Coenzyme A in the cytosol. butyrate—CoA ligase (EC 6.2.1.2), no gene assigned.

Subsystem: Needed Glycerolipid metabolsim